Path2Models BMID000000142831: Retinol metabolism
Organism: Providencia stuartii (strain MRSN 2154)
2 reactions and 1 gene.
The model assigns no subsystems; reactions are grouped by the KEGG pathway of their KEGG reaction, so a group may be only a fragment of its pathway. Arrows are two-way because the pipeline did not curate directions.

1. retinol:NAD+ oxidoreductase, EC 1.1.1.1, 1.1.1.105
   H(+) + NADH(2-) + retinal <=> all-trans-retinol + NAD(+)  (intracellular)
   Genes: S70_20825
   KEGG R02124

2. retinol: NADP+ oxidoreductase, EC 1.1.1.-, 1.1.1.105, 1.1.1.300
   H(+) + retinal + NADPH <=> all-trans-retinol + NADP(+)  (intracellular)
   Genes: S70_20825
   KEGG R08379